Exchange and demand reactions in Limosilactobacillus reuteri
Subsystem of Lactobacillus reuteri strain KLR3003 (Tjmoutinho/Lactobacillus), a genome-scale metabolic model of Limosilactobacillus reuteri. It holds 81 reactions.

Boundary reactions, extracellular, both ways: H+; L-methionine R-oxide; Pb; Glycine; Salicin; Cd2+; GLUM; D-Fructose; H2O; L-Glutamate; Na+; Cu2+; L-Arabinose; D-Mannitol; GLCN; NH3; L-Arginine; Ornithine; Fe2+; Maltose; Glycerol; Phosphate; L-Methionine; Zn2+; D-Glucose; Sucrose; Dulcose; D-Serine; L-Serine; Xylose; D-Methionine; N-Acetyl-D-glucosamine; Ursin; XAN; Riboflavin; Sorbitol; D-Alanine; Galactose; Cytosine; Mg; L-Malate; D-Mannose; L-Lysine; fe3; Mn2+; Co2+; L-Methionine S-oxide; Cl-; 2-Oxoglutarate; Hg2+; TRHL; HYXN; BIOT; O2; Uracil; L-Glutamine; K+; Thiamin; CELB; CO2; L-Histidine; L-Tryptophan; Ca2+; Spermidine; L-Tyrosine; L-Cysteine; 4-Hydroxybenzoate; NADP; L-Leucine; CoA; Folate; Sulfate; Oxidized glutathione; L-Phenylalanine; Guanosine; L-Valine; L-Isoleucine; Heme; ocdca; Menaquinone 7.

Boundary reactions, cytosol, both ways: Biomass.